# Valine, leucine and isoleucine degradation - Plantibacter sp. RU18
KEGG pathway plaa00280
Organism: Plantibacter sp. RU18
The steps and any description are KEGG's general ones. This genome's genes are matched to them by orthology.
Only part of this genome's gene assignments is listed here.
Class: Metabolism > Amino acid metabolism

Reactions
* Enzyme N6-(dihydrolipoyl)lysine => Enzyme N6-(lipoyl)lysine. Enzyme N6-(dihydrolipoyl)lysine + NAD+ <=> Enzyme N6-(lipoyl)lysine + NADH + H+ (R07618, EC 1.8.1.4). Catalysed by dihydrolipoyl dehydrogenase: lpdA (ABMA10_12145).
